One subsystem of KBase model GCF_000831645.3, a genome-scale metabolic model of Companilactobacillus heilongjiangensis: 4 reactions and 9 genes.
The model file names no subsystems; reactions are grouped by the subsystem or pathway that their identifiers have in BiGG, VMH, KEGG or MetaCyc, so a group may be only a fragment of its pathway.

1. UTP:alpha-D-glucose-1-phosphate uridylyltransferase, EC 2.7.7.9
   UTP + Glucose-1-phosphate <-> PPi + UDP-glucose  (cytosol)
   Genes: JP39_RS08770

2. ATP:L-xylulose 1-phosphotransferase, EC 2.7.1.5
   ATP + L-Lyxulose <-> ADP + H+ + L-Xylulose 1-phosphate  (cytosol)
   Genes: JP39_RS03035

3. L-Arabitol:NADP+ 1-oxidoreductase, EC 1.1.1.21
   NADP + L-Lyxitol <-> NADPH + H+ + L-Arabinose  (cytosol)
   Genes: JP39_RS06265 and JP39_RS04305 and JP39_RS02085 and JP39_RS02190 and JP39_RS00630 and JP39_RS10755 and JP39_RS10465

4. 2,5-dioxopentanoate:NADP+ 5-oxidoreductase, EC 1.2.1.26, 1.2.1.3
   H2O + NADP + 2,5-Dioxopentanoate -> NADPH + 2-Oxoglutarate + 2 H+  (cytosol)

Genes: JP39_RS08770, JP39_RS03035, JP39_RS06265, JP39_RS04305, JP39_RS02085, JP39_RS02190, JP39_RS00630, JP39_RS10755, JP39_RS10465

Subsystem: Pentose and glucuronate interconversions